2016_01_26_model (marichards/methanococcus): Peptidoglycan Biosynthesis
Organism: an organism or community that the file does not name
6 reactions and 4 genes.

1. Acetyl-CoA:D-glucosamine-1-phosphate N-acetyltransferase, EC 2.3.1.157, 2.3.1.4
   D-Glucosamine1-phosphate + Acetyl-CoA → H+ + N-Acetyl-D-glucosamine1-phosphate + CoA  (cytosol)
   Genes: mmp1076 and mmp1076
   KEGG R05332

2. UTP:N-acetyl-alpha-D-glucosamine-1-phosphate uridylyltransferase, EC 2.7.7.23
   N-Acetyl-D-glucosamine1-phosphate + UTP ⇌ PPi + UDP-N-acetylglucosamine  (cytosol)
   Genes: mmp1076 and mmp1076
   KEGG R00416

3. UDP-N-acetylglucosamine-N-acetylmuramyl-(pentapeptide)pyrophosphoryl-undecaprenol N-acetylglucosamine transferase, EC 2.4.1.227
   UDP-N-acetylglucosamine + Undecaprenyl-diphospho-N-acetylmuramoyl-L-alanyl-D-glutamyl-meso-2-6-diaminopimeloyl-D-alanyl-D-alanine → UDP + Undecaprenyl-diphospho-N-acetylmuramoyl--N-acetylglucosamine-L-ala-D-glu-meso-2-6-diaminopimeloyl-D-ala-D-ala  (cytosol)
   Genes: mmp0403
   KEGG R05032

4. Undecaprenyl-diphospho-N-acetylmuramoyl-(N-acetylglucosamine)-, EC 6.3.1.2
   ATP + NH3 + Undecaprenyl-diphospho-N-acetylmuramoyl--N-acetylglucosamine-L-ala-D-glu-meso-2-6-diaminopimeloyl-D-ala-D-ala → H+ + Phosphate + ADP + Undecaprenyl-diphospho-N-acetylmuramoyl-(N-acetylglucosamine)-L-alanyl-D-glutaminyl-meso-2,6-diaminopimeloyl-D-alanyl-D-alanine  (cytosol)
   Genes: mmp1206

5. Undecaprenyl-diphospho-N-acetylmuramoyl-(N-acetylglucosamine)-, EC 6.3.1.2
   ATP + NH3 + Undecaprenyl-diphospho-N-acetylmuramoyl-(N-acetylglucosamine)-L-alanyl-gamma-D-glutamyl-L-lysyl-D-alanyl-D-alanine → H+ + Phosphate + ADP + Undecaprenyl-diphospho-N-acetylmuramoyl-(N-acetylglucosamine)-L-alanyl-D-isoglutaminyl-L-lysyl-D-alanyl-D-alanine  (cytosol)
   Genes: mmp1206
   KEGG R05030

6. UDPMurAc(oyl-L-Ala-D-gamma-Glu-L-Lys-D-Ala-D-Ala):undecaprenyl-, EC 2.7.8.13
   Undecaprenylphosphate + UDP-N-acetylmuramoyl-L-alanyl-D-glutamyl-6-carboxy-L-lysyl-D-alanyl- D-alanine → UMP + Undecaprenyl-diphospho-N-acetylmuramoyl-L-alanyl-D-glutamyl-meso-2-6-diaminopimeloyl-D-alanyl-D-alanine  (cytosol)
   Genes: mmp1423
   KEGG R05630